Carbon fixation in photosynthetic organisms - Altererythrobacter sp. N1
KEGG pathway altn00710
Organism: Altererythrobacter sp. N1 (Prokaryotes > Bacteria > Alphaproteobacteria > Altererythrobacter)
The steps and any description are KEGG's general ones. This genome's genes are matched to them by orthology.
Only part of this genome's gene assignments is listed here.
Class: Metabolism > Energy metabolism

CAM (Crassulacean acid metabolism), dark (module M00168, complete in this genome):
Step 1: Phosphoenolpyruvate + CO2 => Oxaloacetate. Orthophosphate + Oxaloacetate <=> H2O + Phosphoenolpyruvate + CO2 (R00345, EC 4.1.1.31). Catalysed by phosphoenolpyruvate carboxylase: LBX01_15860.
Step 2: Oxaloacetate => (S)-Malate. (S)-Malate + NAD+ <=> Oxaloacetate + NADH + H+ (R00342, EC 1.1.1.37). Catalysed by malate dehydrogenase: mdh (LBX01_10165).

CAM (Crassulacean acid metabolism), light (module M00169, complete in this genome):
Step 1: (S)-Malate <=> Pyruvate + CO2. (S)-Malate + NADP+ <=> Pyruvate + CO2 + NADPH + H+ (R00216, EC 1.1.1.40). Catalysed by malate dehydrogenase (oxaloacetate-decarboxylating)(NADP+): LBX01_02220.
Step 2: Pyruvate => Phosphoenolpyruvate. ATP + Pyruvate + Orthophosphate <=> AMP + Phosphoenolpyruvate + Diphosphate (R00206, EC 2.7.9.1). Catalysed by pyruvate, orthophosphate dikinase: ppdK (LBX01_11620).

Reductive pentose phosphate cycle (Calvin cycle) (module M00165, partly present):
Step 1: CO2 + D-Ribulose 1,5-bisphosphate => 3-Phospho-D-glycerate. Reaction R00024.
Step 2: 3-Phospho-D-glycerate => 3-Phospho-D-glyceroyl phosphate. Reaction R01512.
Step 3: 3-Phospho-D-glyceroyl phosphate => D-Glyceraldehyde 3-phosphate. D-Glyceraldehyde 3-phosphate + Orthophosphate + NAD+ <=> 3-Phospho-D-glyceroyl phosphate + NADH + H+ (R01061, EC 1.2.1.12). Catalysed by glyceraldehyde 3-phosphate dehydrogenase (phosphorylating): gap (LBX01_12680).
Step 4: D-Glyceraldehyde 3-phosphate <=> Glycerone phosphate (R01015, EC 5.3.1.1). Catalysed by triosephosphate isomerase (TIM): tpiA (LBX01_12060).
Step 5: D-Glyceraldehyde 3-phosphate + Glycerone phosphate => D-Fructose 1,6-bisphosphate. Reaction R01068.
Step 6: D-Fructose 1,6-bisphosphate => D-Fructose 6-phosphate. D-Fructose 1,6-bisphosphate + H2O <=> D-Fructose 6-phosphate + Orthophosphate (R00762, EC 3.1.3.11). Catalysed by fructose-1,6-bisphosphatase II / sedoheptulose-1,7-bisphosphatase: glpX (LBX01_06135).
Step 7: D-Fructose 6-phosphate + D-Glyceraldehyde 3-phosphate => D-Erythrose 4-phosphate + D-Xylulose 5-phosphate. Reaction R01067.
Step 8: D-Erythrose 4-phosphate + Glycerone phosphate => Sedoheptulose 1,7-bisphosphate. Reaction R01829.
Step 9: From the product of step 7: D-Erythrose 4-phosphate + D-Fructose 6-phosphate => Sedoheptulose 7-phosphate + D-Glyceraldehyde 3-phosphate. Sedoheptulose 7-phosphate + D-Glyceraldehyde 3-phosphate <=> D-Erythrose 4-phosphate + D-Fructose 6-phosphate (R08575, EC 2.2.1.2). Catalysed by transaldolase: fsa (LBX01_13465).
Step 10: From the product of step 8: Sedoheptulose 1,7-bisphosphate => Sedoheptulose 7-phosphate. Sedoheptulose 1,7-bisphosphate + H2O <=> Sedoheptulose 7-phosphate + Orthophosphate (R01845, EC 3.1.3.11, 3.1.3.37). Catalysed by fructose-1,6-bisphosphatase II / sedoheptulose-1,7-bisphosphatase: glpX.
Step 11: Sedoheptulose 7-phosphate + D-Glyceraldehyde 3-phosphate => D-Ribose 5-phosphate + D-Xylulose 5-phosphate. Reaction R01641.
Step 12: D-Ribose 5-phosphate <=> D-Ribulose 5-phosphate (R01056, EC 5.3.1.6). Catalysed by ribose 5-phosphate isomerase B: rpiB (LBX01_12360).
Step 13: From the product of step 11: D-Xylulose 5-phosphate => D-Ribulose 5-phosphate. D-Ribulose 5-phosphate <=> D-Xylulose 5-phosphate (R01529, EC 5.1.3.1). Catalysed by ribulose-phosphate 3-epimerase: rpe (LBX01_05345).
Step 14: D-Ribulose 5-phosphate => D-Ribulose 1,5-bisphosphate. Reaction R01523.

Modules complete in this genome:
CAM (Crassulacean acid metabolism), dark (M00168)
CAM (Crassulacean acid metabolism), light (M00169)
